218538.0 (lanl/friendlyNets): Cysteine and methionine metabolism
Organism: Dialister invisus
7 reactions and 9 genes.
The model file names no subsystems; reactions are grouped by the subsystem or pathway that their identifiers have in BiGG, VMH, KEGG or MetaCyc, so a group may be only a fragment of its pathway.

reaction | equation | compartment | EC | gene rule | PMID
rxn01022_c0: S-methyl-5'-thioadenosine:phosphate S-methyl-5-thio-alpha-D-ribosyl-transferase | 5-Methylthioadenosine + Phosphate <=> Adenine + methylthioribose-1-phosphate | cytosol | 2.4.2.28 | MBF1128429.1 | -
rxn03057_c0: 5-Methylthio-5-deoxy-D-ribose-1-phosphate ketol-isomerase | methylthioribose-1-phosphate <=> methylthioribulose-1-phosphate | cytosol | 5.3.1.23 | MBF1128428.1 | -
rxn00126_c0: ATP:L-methionine S-adenosyltransferase | H2O + ATP + L-Methionine => Phosphate + PPi + S-Adenosyl-L-methionine + H+ | cytosol | 2.5.1.6 | MBF1128440.1 | -
rxn00127_c0: S-adenosyl-L-methionine carboxy-lyase [(5-deoxy-5-adenosyl)(3-aminopropyl)methylsulfonium-forming] | S-Adenosyl-L-methionine + H+ => S-Adenosylmethioninamine + CO2 | cytosol | 4.1.1.50 | MBF1128721.1 | -
rxn00647_c0: L-Cysteine:2-oxoglutarate aminotransferase | 2-Oxoglutarate + L-Cysteine <=> Mercaptopyruvate + L-Glutamate | cytosol | 2.6.1.1, 2.6.1.3 | MBF1128522.1 or MBF1129696.1 | -
rxn06077_c0: L-methionine:oxidized-thioredoxin S-oxidoreductase | H2O + L-Methionine + trdox <=> L-Methionine S-oxide + trdrd | cytosol | 1.8.4.13, 1.8.4.14 | MBF1130093.1 or MBF1129989.1 | -
rxn00141_c0: S-Adenosyl-L-homocysteine hydrolase | H2O + S-Adenosyl-homocysteine <=> Homocysteine + Adenosine | cytosol | 3.3.1.1 | MBF1128427.1 | -